One subsystem of 171 (SBRG/bigg_models), a genome-scale metabolic model of an organism or community that the file does not name: 228 reactions and 180 genes (part 2 of 2).

109. Coproporphyrinogen oxidase (O2 required), EC 1.3.3.3
   2 H+ + O2 + Coproporphyrinogen III -> Protoporphyrinogen IX + 2 H2O + 2 CO2  (cytosol)
   Genes: Z3701

110. Protoporphyrinogen oxidase (aerobic), EC 1.3.3.4
   Protoporphyrinogen IX + 1.5 O2 -> 3 H2O + Protoporphyrin  (cytosol)
   Genes: Z5372

111. Protoporphyrinogen oxidase (anaerobic), EC 1.3.3.4
   3 Fumarate + Protoporphyrinogen IX -> 3 Succinate + Protoporphyrin  (cytosol)
   Genes: Z5372

112. Oxygen Independent coproporphyrinogen-III oxidase, EC 1.3.98.3, 1.3.99.22
   Coproporphyrinogen III + 2 S-Adenosyl-L-methionine -> 2 L-Methionine + Protoporphyrinogen IX + 2 CO2 + 2 5'-Deoxyadenosine  (cytosol)
   Genes: Z5403

113. O-Phospho-4-hydroxy-L-threonine:2-oxoglutarate aminotransferase, EC 2.6.1.52
   2-Oxo-3-hydroxy-4-phosphobutanoate + L-Glutamate <-> 2-Oxoglutarate + O-Phospho-4-hydroxy-L-threonine  (cytosol)
   Genes: Z1253

114. 2-succinyl-5-enolpyruvyl-6-hydroxy-3-cyclohexene-1-carboxylate synthase, EC 2.2.1.9
   H+ + Isochorismate + 2-Oxoglutarate -> 2-succinyl-5-enolpyruvyl-6-hydroxy-3-cyclohexene-1-carboxylate + CO2  (cytosol)
   Genes: Z3524

115. 2-succinyl-6-hydroxy-2,4-cyclohexadiene 1-carboxylate synthase, EC 4.2.99.20
   2-succinyl-5-enolpyruvyl-6-hydroxy-3-cyclohexene-1-carboxylate -> Pyruvate + 2-Succinyl-6-hydroxy-2,4-cyclohexadiene-1-carboxylate  (cytosol)
   Genes: Z3523

116. O-succinylbenzoate-CoA synthase, EC 4.2.1.113
   2-Succinyl-6-hydroxy-2,4-cyclohexadiene-1-carboxylate -> H2O + o-Succinylbenzoate  (cytosol)
   Genes: Z3521

117. O-succinylbenzoate-CoA ligase, EC 6.2.1.26
   ATP + o-Succinylbenzoate + CoA -> O-Succinylbenzoyl-CoA + AMP + Diphosphate  (cytosol)
   Genes: Z3520

118. 1,4-dihydroxy-2-napthoyl-CoA synthase
   H+ + O-Succinylbenzoyl-CoA -> H2O + 1,4-dihydroxy-2-napthoyl-CoA  (cytosol)
   Genes: Z3522

119. 1,4-dihydroxy-2-napthoyl-CoA thioesterase
   H2O + 1,4-dihydroxy-2-napthoyl-CoA -> H+ + 1,4-Dihydroxy-2-naphthoate + CoA  (cytosol)
   Genes: Z0904

120. Naphthoate synthase, EC 4.1.3.36
   O-Succinylbenzoyl-CoA -> 1,4-Dihydroxy-2-naphthoate + CoA  (cytosol)
   Genes: Z3522

121. 4-Hydroxy-L-threonine synthase, EC 4.2.3, 4.2.3.1
   O-Phospho-4-hydroxy-L-threonine + H2O -> Phosphate + 4-Hydroxy-L-threonine  (cytosol)
   Genes: Z0004

122. 4-Hydroxy-L-threonine kinase, EC 2.7.1
   ATP + 4-Hydroxy-L-threonine -> H+ + ADP + O-Phospho-4-hydroxy-L-threonine  (cytosol)
   Genes: Z0003

123. 4-amino-2-methyl-5-phosphomethylpyrimidine synthetase
   H2O + 5-amino-1-(5-phospho-D-ribosyl)imidazole + NAD+ -> 3 H+ + 2 Formate + 4-Amino-2-methyl-5-phosphomethylpyrimidine + NADH  (cytosol)
   Genes: Z5569

124. Phosphomethylpyrimidine kinase, EC 2.7.4.7
   4-Amino-2-methyl-5-phosphomethylpyrimidine + ATP -> ADP + 2-Methyl-4-amino-5-hydroxymethylpyrimidine diphosphate  (cytosol)
   Genes: Z3267

125. 2-Methyl-4-amino-5-hydroxymethylpyrimidine diphosphatase
   H2O + 2-Methyl-4-amino-5-hydroxymethylpyrimidine diphosphate -> H+ + 4-Amino-2-methyl-5-phosphomethylpyrimidine + Phosphate  (cytosol)
   Genes: Z0553 or Z1863

126. Aspartate 1-decarboxylase, EC 4.1.1.11, 4.1.1.15
   H+ + L-Aspartate -> CO2 + beta-Alanine  (cytosol)
   Genes: Z0142

127. Pantothenate synthase, EC 6.3.2.1
   ATP + beta-Alanine + (R)-Pantoate -> H+ + AMP + Diphosphate + (R)-Pantothenate  (cytosol)
   Genes: Z0144

128. Pantothenate kinase, EC 2.7.1.33
   ATP + (R)-Pantothenate -> H+ + D-4'-Phosphopantothenate + ADP  (cytosol)
   Genes: Z5545

129. Phosphopantothenate-cysteine ligase, EC 6.3.2.5
   CTP + D-4'-Phosphopantothenate + L-Cysteine -> CMP + H+ + Diphosphate + N-((R)-4-Phosphopantothenoyl)-L-cysteine  (cytosol)
   Genes: Z5063

130. Phosphopantothenoylcysteine decarboxylase, EC 4.1.1.36
   H+ + N-((R)-4-Phosphopantothenoyl)-L-cysteine -> CO2 + Pantetheine 4'-phosphate  (cytosol)
   Genes: Z5063

131. Pantetheine-phosphate adenylyltransferase, EC 2.7.7.3
   Pantetheine 4'-phosphate + ATP + H+ -> Diphosphate + Dephospho-CoA  (cytosol)
   Genes: Z5058

132. Dephospho-CoA kinase, EC 2.7.1.24
   Dephospho-CoA + ATP -> H+ + ADP + CoA  (cytosol)
   Genes: Z0113

133. Triphosphoribosyl-dephospho-CoA synthase, EC 2.4.2.52
   ATP + Dephospho-CoA -> Adenine + 2'-(5''-triphosphoribosyl)-3'-dephospho-CoA  (cytosol)
   Genes: Z0757

134. L-aspartate oxidase
   Ubiquinone-8 + L-Aspartate -> H+ + Ubiquinol-8 + Iminoaspartate  (cytosol)
   Genes: Z3856

135. Quinolinate synthase, EC 2.5.1.72
   Dihydroxyacetone phosphate + Iminoaspartate -> 2 H2O + Quinolinate + Phosphate  (cytosol)
   Genes: Z0919

136. Nicotinate-nucleotide diphosphorylase (carboxylating), EC 2.4.2.19
   2 H+ + Quinolinate + 5-Phospho-alpha-D-ribose 1-diphosphate -> Nicotinate D-ribonucleotide + Diphosphate + CO2  (cytosol)
   Genes: Z0119

137. Nicotinate-nucleotide dimethylbenzimidazole phosphoribosyltransferase, EC 2.4.2.21
   Nicotinate D-ribonucleotide + 5,6-Dimethylbenzimidazole -> H+ + N1-(5-Phospho-alpha-D-ribosyl)-5,6-dimethylbenzimidazole + Nicotinate  (cytosol)
   Genes: Z3151

138. Alpha-ribazole 5-phosphate phosphatase, EC 3.1.3.73
   N1-(5-Phospho-alpha-D-ribosyl)-5,6-dimethylbenzimidazole + H2O -> N1-(alpha-D-ribosyl)-5,6-dimethylbenzimidazole + Phosphate  (cytosol)
   Genes: Z0785

139. Adenosylcobalamin 5'-phosphate synthase, EC 2.7.8.26
   Adenosine-GDP-cobinamide + N1-(alpha-D-ribosyl)-5,6-dimethylbenzimidazole -> H+ + Adenosylcobalamin + GMP  (cytosol)
   Genes: Z3152

140. Cob(I)alamin adenosyltransferase, EC 2.5.1.17
   Cob(I)alamin + H+ + ATP <-> Adenosylcobalamin + Inorganic triphosphate  (cytosol)
   Genes: Z2540

141. Cobinamide adenyltransferase, EC 2.5.1.17
   H+ + ATP + Cobinamide <-> Adenosyl cobinamide + Inorganic triphosphate  (cytosol)
   Genes: Z2540

142. Adenosyl cobinamide kinase, EC 2.7.1.156
   ATP + Adenosyl cobinamide -> H+ + Adenosyl cobinamide phosphate + ADP  (cytosol)
   Genes: Z3153

143. Adenosyl cobinamide phosphate guanyltransferase, EC 2.7.7.62
   H+ + Adenosyl cobinamide phosphate + GTP -> Diphosphate + Adenosine-GDP-cobinamide  (cytosol)
   Genes: Z3153

144. Adenosylcobalamin phosphate synthase
   Adenosine-GDP-cobinamide + N1-(5-Phospho-alpha-D-ribosyl)-5,6-dimethylbenzimidazole -> H+ + Adenosylcobalamin-phosphate + GMP  (cytosol)
   Genes: Z3152

145. Adenosylcobalamin phosphate phosphatase
   Adenosylcobalamin-phosphate [cytosol] + H2O [periplasm] -> Adenosylcobalamin [cytosol] + Phosphate [periplasm]
   Genes: Z0785

146. Nicotinic acid mononucleotide pyrophosphorylase, EC 6.3.4.21
   Nicotinate + ATP + H2O + 5-Phospho-alpha-D-ribose 1-diphosphate -> Nicotinate D-ribonucleotide + Diphosphate + ADP + Phosphate  (cytosol)
   Genes: Z1279

147. L-aspartate oxidase
   Menaquinone 8 + L-Aspartate -> H+ + Menaquinol 8 + Iminoaspartate  (cytosol)
   Genes: Z3856

148. L-aspartate oxidase, EC 1.5.99
   L-Aspartate + Fumarate -> H+ + Succinate + Iminoaspartate  (cytosol)
   Genes: Z3856

149. L-aspartate oxidase, EC 1.4.3.16
   O2 + L-Aspartate -> H+ + Iminoaspartate + Hydrogen peroxide  (cytosol)
   Genes: Z3856

150. Chorismate pyruvate lyase, EC 4.1.3.40
   chorismate -> Pyruvate + 4-Hydroxybenzoate  (cytosol)
   Genes: Z5638

151. Cyclic pyranopterin monophosphate synthase, EC 4.1.99.18
   GTP + H2O -> Diphosphate + cyclic pyranopterin monophosphate  (cytosol)
   Genes: Z1000 and Z1002

152. 3,4-Dihydroxy-2-butanone-4-phosphate synthase, EC 4.1.99.12
   D-Ribulose 5-phosphate -> Formate + H+ + 3,4-dihydroxy-2-butanone 4-phosphate  (cytosol)
   Genes: Z4399

153. Riboflavin synthase, EC 2.5.1.78, 2.5.1.9
   3,4-dihydroxy-2-butanone 4-phosphate + 4-(1-D-Ribitylamino)-5-aminouracil -> 2 H2O + 6,7-Dimethyl-8-(1-D-ribityl)lumazine + Phosphate  (cytosol)
   Genes: Z2688

154. Riboflavin synthase, EC 2.5.1.9
   2 6,7-Dimethyl-8-(1-D-ribityl)lumazine -> Riboflavin + 4-(1-D-Ribitylamino)-5-aminouracil  (cytosol)
   Genes: Z0516

155. Flavin reductase, EC 1.5.1.30, 1.5.1.41
   Riboflavin + NADPH + H+ -> NADP+ + Reduced riboflavin  (cytosol)
   Genes: Z5365 or (Z4073 and Z4074)

156. Flavin reductase (NAD), EC 1.5.1.36, 1.5.1.41
   H+ + Riboflavin + NADH -> Reduced riboflavin + NAD+  (cytosol)
   Genes: Z5365

157. Riboflavin kinase, EC 2.7.1.26
   ATP + Riboflavin -> H+ + ADP + FMN  (cytosol)
   Genes: Z0029

158. FMN adenylyltransferase, EC 2.7.7.2
   H+ + ATP + FMN -> Diphosphate + FAD  (cytosol)
   Genes: Z0029

159. FMN reductase, EC 1.5.1.-, 1.5.1.36, 1.5.1.39
   H+ + FMN + NADH -> NAD+ + Reduced FMN  (cytosol)
   Genes: Z1285 or Z5365

160. FMN reductase, EC 1.5.1.-, 1.5.1.38, 1.5.1.39
   H+ + NADPH + FMN -> NADP+ + Reduced FMN  (cytosol)
   Genes: Z5365 or Z1285 or (Z4073 and Z4074)

161. 2,3-dihydroxybenzoylserine hydrolase
   H2O + 2,3-dihydroxybenzoylserine -> 2,3-Dihydroxybenzoate + L-Serine  (cytosol)

162. 2,3-dihydro-2,3-dihydroxybenzoate dehydrogenase, EC 1.3.1.28
   2,3-Dihydro-2,3-dihydroxybenzoate + NAD+ <-> H+ + 2,3-Dihydroxybenzoate + NADH  (cytosol)
   Genes: Z0738

163. 2,3-dihydroxybenzoate adenylate synthase, EC 2.7.7.58
   H+ + 2,3-Dihydroxybenzoate + ATP -> Diphosphate + (2,3-Dihydroxybenzoyl)adenylate  (cytosol)
   Genes: Z0736

164. Enterochelin synthase
   3 (2,3-Dihydroxybenzoyl)adenylate + 3 L-seryl-AMP -> 9 H+ + Enterochelin + 6 AMP  (cytosol)
   Genes: Z0723

165. (L-seryl)adenylate synthase
   L-Serine + H+ + ATP <-> Diphosphate + L-seryl-AMP  (cytosol)
   Genes: Z0727

166. 1-Deoxy-D-xylulose kinase, EC 2.7.1
   ATP + 1-deoxy-D-xylulose -> H+ + 1-deoxy-D-xylulose 5-phosphate + ADP  (cytosol)
   Genes: Z4989

167. Erythrose 4-phosphate dehydrogenase, EC 1.2.1.72
   D-Erythrose 4-phosphate + H2O + NAD+ <-> 4-Phospho-D-erythronate + NADH + 2 H+  (cytosol)
   Genes: Z4266 or Z2818

168. Erythronate 4-phosphate (4per) dehydrogenase, EC 1.1.1.290
   4-Phospho-D-erythronate + NAD+ <-> H+ + 2-Oxo-3-hydroxy-4-phosphobutanoate + NADH  (cytosol)
   Genes: Z3582

169. FAD reductase, EC 1.5.1.36, 1.5.1.37, 1.5.1.45
   H+ + FAD + NADH -> FADH2 + NAD+  (cytosol)
   Genes: Z5365

170. FAD reductase, EC 1.5.1.30, 1.5.1.45
   H+ + NADPH + FAD -> NADP+ + FADH2  (cytosol)
   Genes: Z4073 and Z4074

171. GDP diphosphokinase, EC 2.7.6.5
   ATP + GDP -> H+ + AMP + Guanosine 3',5'-bis(diphosphate)  (cytosol)
   Genes: Z4099 or Z5076

172. Guanosine-3',5'-bis(diphosphate) 3'-diphosphatase, EC 3.1.7.2
   H2O + Guanosine 3',5'-bis(diphosphate) -> Diphosphate + GDP  (cytosol)
   Genes: Z5076

173. Glutathione hydralase (periplasmic), EC 3.4.19, 3.4.19.13
   H2O + Reduced glutathione -> Cys-Gly + L-Glutamate  (periplasm)
   Genes: Z4813

174. GTP cyclohydrolase I, EC 3.5.4.16
   H2O + GTP -> Formate + H+ + 2-Amino-4-hydroxy-6-(erythro-1,2,3-trihydroxypropyl)dihydropteridine triphosphate  (cytosol)
   Genes: Z3409

175. 6-carboxy-5,6,7,8-tetrahydropterin synthase, EC 4.1.2.50
   2-Amino-4-hydroxy-6-(erythro-1,2,3-trihydroxypropyl)dihydropteridine triphosphate + H2O -> H+ + 6-carboxy-5,6,7,8-tetrahydropterin + Inorganic triphosphate + Acetaldehyde  (cytosol)
   Genes: Z4075

176. 7-deaza-7-carboxyguanine synthase, EC 4.3.99.3
   6-carboxy-5,6,7,8-tetrahydropterin + H+ -> 7-deaza-7-carboxyguanine + Ammonium  (cytosol)

177. 7-cyano-7-carbaguanine synthase, EC 6.3.4.20
   7-deaza-7-carboxyguanine + ATP + Ammonium -> Phosphate + ADP + 7-cyano-7-carbaguanine + H2O + H+  (cytosol)
   Genes: Z0551

178. 7-cyano-7-deazaguanine reductase, EC 1.7.1.13
   2 NADPH + 7-cyano-7-carbaguanine + 3 H+ -> 7-aminomethyl-7-deazaguanine + 2 NADP+  (cytosol)
   Genes: Z4111

179. Dihydroneopterin triphosphate 2'-epimerase, EC 5.1.99.
   2-Amino-4-hydroxy-6-(erythro-1,2,3-trihydroxypropyl)dihydropteridine triphosphate <-> dihydromonapterin-triphosphate  (cytosol)
   Genes: Z3565

180. Dihydroneopterin triphosphate pyrophosphatase, EC 3.6.1.67
   H2O + 2-Amino-4-hydroxy-6-(erythro-1,2,3-trihydroxypropyl)dihydropteridine triphosphate -> H+ + Diphosphate + Dihydroneopterin monophosphate  (cytosol)
   Genes: Z0109 or Z2917

181. Dihydroneopterin monophosphate dephosphorylase, EC 3.6.1, 3.6.1.-
   Dihydroneopterin monophosphate + H2O -> Phosphate + Dihydroneopterin  (cytosol)

182. Dihydroneopterin aldolase reversible, EC 4.1.2.25
   Dihydroneopterin <-> Glycolaldehyde + 6-hydroxymethyl dihydropterin  (cytosol)
   Genes: Z4411

183. 6-hydroxymethyl-dihydropterin pyrophosphokinase, EC 2.7.6.3
   ATP + 6-hydroxymethyl dihydropterin -> H+ + AMP + 6-hydroxymethyl-dihydropterin pyrophosphate  (cytosol)
   Genes: Z0153

184. Dihydroneopterin epimerase
   Dihydroneopterin <-> Dihydromonapterin  (cytosol)
   Genes: Z4411

185. Dihydromonapterin reductase
   H+ + Dihydromonapterin + NADPH -> NADP+ + Tetrahydromonapterin  (cytosol)
   Genes: Z2606

186. GTP cyclohydrolase II (25drapp), EC 3.5.4.25
   3 H2O + GTP -> 2 H+ + Formate + Diphosphate + 2,5-Diamino-6-(ribosylamino)-4-(3H)-pyrimidinone 5'-phosphate  (cytosol)
   Genes: Z2531

187. Diaminohydroxyphosphoribosylaminopryrimidine deaminase (25drapp), EC 3.5.4.26
   H+ + 2,5-Diamino-6-(ribosylamino)-4-(3H)-pyrimidinone 5'-phosphate + H2O -> 5-Amino-6-(5'-phosphoribosylamino)uracil + Ammonium  (cytosol)
   Genes: Z0515

188. 5-amino-6-(5-phosphoribosylamino)uracil reductase, EC 1.1.1.193
   NADPH + H+ + 5-Amino-6-(5'-phosphoribosylamino)uracil -> 5-Amino-6-(5'-phosphoribitylamino)uracil + NADP+  (cytosol)
   Genes: Z0515

189. Pyrimidine phosphatase, EC 3.1.3.-, 3.1.3.104
   5-Amino-6-(5'-phosphoribitylamino)uracil + H2O -> Phosphate + 4-(1-D-Ribitylamino)-5-aminouracil  (cytosol)

190. GTP diphosphokinase, EC 2.7.6.5
   ATP + GTP -> Guanosine 3'-diphosphate 5'-triphosphate + AMP + H+  (cytosol)
   Genes: Z4099

191. Guanosine 3'-diphosphate 5'-triphosphate 3'-diphosphatase, EC 3.1.7.2
   H2O + Guanosine 3'-diphosphate 5'-triphosphate -> Diphosphate + GTP  (cytosol)
   Genes: Z5076

192. Guanosine-5'-triphosphate,3'-diphosphate diphosphatase, EC 3.6.1.11, 3.6.1.40
   Guanosine 3'-diphosphate 5'-triphosphate + H2O -> H+ + Phosphate + Guanosine 3',5'-bis(diphosphate)  (cytosol)
   Genes: Z5289

193. Hydroxyethylthiazole kinase, EC 2.7.1.50
   ATP + 4-Methyl-5-(2-hydroxyethyl)-thiazole -> ADP + 4-Methyl-5-(2-phosphoethyl)-thiazole + H+  (cytosol)
   Genes: Z3268

194. Hydroxymethylpyrimidine kinase (ATP), EC 2.7.1.49
   4-Amino-5-hydroxymethyl-2-methylpyrimidine + ATP -> 4-Amino-2-methyl-5-phosphomethylpyrimidine + H+ + ADP  (cytosol)
   Genes: Z3267 or Z3684

195. Isochorismate synthase, EC 5.4.4.2
   chorismate <-> Isochorismate  (cytosol)
   Genes: Z3525

196. Isochorismatase, EC 3.3.2.1
   H2O + Isochorismate -> Pyruvate + 2,3-Dihydro-2,3-dihydroxybenzoate  (cytosol)
   Genes: Z0737

197. ICHORSi
   chorismate -> Isochorismate  (cytosol)
   Genes: Z0735

198. Lipoate-ATP adenylate transferase, EC 2.7.7.63, 6.3.1.20
   Lipoate + ATP -> lipoyl-AMP + Diphosphate  (cytosol)
   Genes: Z5988

199. Lipoyl-adenylate protein ligase
   lipoyl-AMP -> AMP + lipoate (protein bound)  (cytosol)
   Genes: Z5988

200. Lipoyl(octanoyl) transferase
   H+ + Octanoyl-ACP (n-C8:0ACP) -> acyl carrier protein + octanoate (protein bound)  (cytosol)
   Genes: Z0775

201. Malonyl-CoA methyltransferase
   S-Adenosyl-L-methionine + Malonyl-CoA -> S-Adenosyl-L-homocysteine + malonyl-CoA methyl ester  (cytosol)
   Genes: Z0996

202. 3-Oxo-glutaryl-[ACP] methyl ester synthase
   H+ + malonyl-CoA methyl ester + Malonyl-[acyl-carrier protein] -> CO2 + 3-Oxo-glutaryl-[acyl-carrier protein] methyl ester + CoA  (cytosol)
   Genes: Z1730

203. 3-Oxo-glutaryl-[ACP] methyl ester reductase
   H+ + NADPH + 3-Oxo-glutaryl-[acyl-carrier protein] methyl ester -> NADP+ + 3-Hydroxyglutaryl-[acyl-carrier protein] methyl ester  (cytosol)
   Genes: Z1732

204. 3-Oxo-glutaryl-[ACP] methyl ester dehydratase, EC 4.2.1.59
   3-Hydroxyglutaryl-[acyl-carrier protein] methyl ester -> H2O + Enoylglutaryl-[acyl-carrier protein] methyl ester  (cytosol)
   Genes: Z0192

205. Enoylglutaryl-[ACP] methyl ester reductase, EC 1.3.1.10
   H+ + NADPH + Enoylglutaryl-[acyl-carrier protein] methyl ester -> NADP+ + Glutaryl-[acyl-carrier protein] methyl ester  (cytosol)
   Genes: Z2512

206. 3-Oxo-pimeloyl-[ACP] methyl ester synthase
   H+ + Malonyl-[acyl-carrier protein] + Glutaryl-[acyl-carrier protein] methyl ester -> 3-Oxo-pimeloyl-[acyl-carrier protein] methyl ester + acyl carrier protein + CO2  (cytosol)
   Genes: Z3586

207. 3-Oxo-pimeloyl-[ACP] methyl ester reductase
   H+ + NADPH + 3-Oxo-pimeloyl-[acyl-carrier protein] methyl ester -> 3-Hydroxypimeloyl-[acyl-carrier protein] methyl ester + NADP+  (cytosol)
   Genes: Z1732

208. 3-Oxo-pimeloyl-[ACP] methyl ester dehydratase, EC 4.2.1.59
   3-Hydroxypimeloyl-[acyl-carrier protein] methyl ester -> H2O + Enoylpimeloyl-[acyl-carrier protein] methyl ester  (cytosol)
   Genes: Z0192

209. Enoylpimeloyl-[ACP] methyl ester reductase, EC 1.3.1.10
   H+ + NADPH + Enoylpimeloyl-[acyl-carrier protein] methyl ester -> Pimeloyl-[acyl-carrier protein] methyl ester + NADP+  (cytosol)
   Genes: Z2512

210. Pimeloyl-[ACP] methyl ester esterase, EC 3.1.1.85
   Pimeloyl-[acyl-carrier protein] methyl ester + H2O -> Methanol + Pimeloyl-[acyl-carrier protein]  (cytosol)
   Genes: Z4767

211. 3-methyl-2-oxobutanoate hydroxymethyltransferase, EC 2.1.2.11
   5,10-Methylenetetrahydrofolate + H2O + 3-Methyl-2-oxobutanoate -> 5,6,7,8-Tetrahydrofolate + 2-Dehydropantoate  (cytosol)
   Genes: Z0145

212. 2-dehydropantoate 2-reductase, EC 1.1.1.169
   H+ + 2-Dehydropantoate + NADPH -> NADP+ + (R)-Pantoate  (cytosol)
   Genes: Z0528 or Z5285

213. NAD diphosphatase, EC 3.6.1.22, 3.6.1.9
   H2O + NAD+ -> 2 H+ + NMN + AMP  (cytosol)
   Genes: Z5571 or Z3677

214. Nicotinamide-nucleotide adenylyltransferase, EC 2.7.7.1, 2.7.7.18
   H+ + ATP + NMN -> Diphosphate + NAD+  (cytosol)
   Genes: Z5991 or Z0786

215. Nicotinamide-nucleotide amidase, EC 3.5.1.42
   H2O + NMN -> Ammonium + Nicotinate D-ribonucleotide  (cytosol)

216. NMN nucleosidase, EC 3.2.2.14
   H2O + NMN -> H+ + alpha-D-Ribose 5-phosphate + Nicotinamide  (cytosol)

217. Nicotinamidase, EC 3.5.1.19
   H2O + Nicotinamide -> Ammonium + Nicotinate  (cytosol)
   Genes: Z2802

218. NAD kinase, EC 2.7.1.23
   ATP + NAD+ -> ADP + H+ + NADP+  (cytosol)
   Genes: Z3908

219. NAD nucleosidase, EC 3.2.2.5, 3.2.2.6, 3.5.1.-
   H2O + NAD+ -> H+ + ADPribose + Nicotinamide  (cytosol)

220. NADP phosphatase, EC 3.1.3.-, 3.1.3.1, 3.1.3.2
   H2O + NADP+ -> NAD+ + Phosphate  (cytosol)

221. NAD synthase (nh3), EC 6.3.1.5, 6.3.5.1
   ATP + Ammonium + Deamino-NAD+ -> H+ + AMP + Diphosphate + NAD+  (cytosol)
   Genes: Z2770

222. Octanoate non-lipoylated apo domain ligase
   H+ + ATP + octanoate (n-C8:0) -> octanoate (protein bound) + Diphosphate + AMP  (cytosol)
   Genes: Z5988

223. Thiamine kinase, EC 2.7.1.89
   Thiamin + ATP -> H+ + ADP + Thiamin monophosphate  (cytosol)
   Genes: Z1745

224. Tyrosine lyase, EC 4.1.99.19
   NADPH + S-Adenosyl-L-methionine + L-Tyrosine -> H+ + L-Methionine + NADP+ + dehydroglycine + p-Cresol + 5'-Deoxyadenosine  (cytosol)
   Genes: Z5565

225. Biotin sulfoxide reductase
   d-biotin d-sulfoxide + H+ + NADH -> H2O + Biotin + NAD+  (cytosol)
   Genes: Z4976

226. Nmn hydrolysis, EC 3.1.3.-, 3.1.3.5
   NMN + H2O -> Phosphate + N-Ribosylnicotinamide  (extracellular)
   Genes: Z4075

227. Ribosylnicotinamide kinase, EC 2.7.1.22
   ATP + N-Ribosylnicotinamide -> H+ + NMN + ADP  (cytosol)
   Genes: Z5991

228. Biotin sulfoxide reductase, EC 1.-.-.-
   d-biotin d-sulfoxide + NADPH + H+ -> NADP+ + H2O + Biotin  (cytosol)
   Genes: Z4976

Subsystem: Cofactor and Prosthetic Group Biosynthesis